Carbon fixation pathways in prokaryotes in Coprococcus catus GD/7
Subsystem of Path2Models BMID000000142522, a genome-scale metabolic model of Coprococcus catus GD/7. It holds 23 reactions and 36 genes.
The model assigns no subsystems; reactions are grouped by the KEGG pathway of their KEGG reaction, so a group may be only a fragment of its pathway. Arrows are two-way because the pipeline did not curate directions.

- H2O + cis-aconitate(3-) ⇌ isocitrate(3-) in the intracellular. isocitrate hydro-lyase (cis-aconitate-forming) (EC 4.2.1.3), encoded by CC1_11240.
- CO(2) + 2-oxoglutarate + NADPH ⇌ NADP(+) + isocitrate(3-) in the intracellular. Isocitrate:NADP+ oxidoreductase (decarboxylating) (EC 1.1.1.42), encoded by CC1_11250.
- (6R)-5,10-methylenetetrahydrofolate + NADP(+) ⇌ (6R)-5,10-methenyltetrahydrofolate + NADPH in the intracellular. 5,10-methylenetetrahydrofolate:NADP+ oxidoreductase (EC 1.5.1.5), encoded by CC1_19980.
- H2O + (6R)-5,10-methenyltetrahydrofolate ⇌ H(+) + 10-formyltetrahydrofolate(2-) in the intracellular. 5,10-Methenyltetrahydrofolate 5-hydrolase (decyclizing) (EC 3.5.4.9, 6.3.4.3), encoded by CC1_19980.
- ATP + formate + (6S)-5,6,7,8-tetrahydrofolate ⇌ 10-formyltetrahydrofolate(2-) + ADP + phosphate in the intracellular. Formate:tetrahydrofolate ligase (ADP-forming) (EC 3.5.4.9, 6.3.4.3), encoded by CC1_19990 or CC1_15770 or CC1_29320.
- H2O + cis-aconitate(3-) ⇌ citrate in the intracellular. citrate hydro-lyase (cis-aconitate-forming) (EC 4.2.1.3, 4.2.1.4), encoded by CC1_11240.
- CoA + citrate + ATP ⇌ acetyl-CoA(4-) + oxaloacetate + ADP + phosphate in the intracellular. acetyl-CoA:oxaloacetate C-acetyltransferase [(pro-S)-carboxymethyl-forming, ADP-phosphorylating] (EC 2.3.3.8, 4.1.3.6), encoded by CC1_10410.
- CoA + acetoacetyl-CoA(4-) ⇌ 2 acetyl-CoA(4-) in the intracellular. Acetyl-CoA:acetyl-CoA C-acetyltransferase (EC 2.3.1.16, 2.3.1.9), encoded by CC1_15940 or CC1_18420.
- CoA + acetyl phosphate(2-) ⇌ acetyl-CoA(4-) + phosphate in the intracellular. acetyl-CoA:phosphate acetyltransferase (EC 2.3.1.8), encoded by CC1_33100.
- H(+) + malonyl-CoA(5-) + ADP + phosphate ⇌ acetyl-CoA(4-) + ATP + bicarbonate in the intracellular. Acetyl-CoA:carbon-dioxide ligase (ADP-forming) (EC 6.4.1.2), encoded by CC1_24270 or CC1_24290.
- pyruvate + ATP + bicarbonate ⇌ H(+) + oxaloacetate + ADP + phosphate in the intracellular. Pyruvate:carbon-dioxide ligase (ADP-forming) (EC 6.4.1.1), encoded by CC1_18390 or CC1_18410.
- H(+) + oxaloacetate + phosphate ⇌ CO(2) + H2O + phosphoenolpyruvate in the intracellular. phosphate:oxaloacetate carboxy-lyase (adding phosphate;phosphoenolpyruvate-forming) (EC 4.1.1.31), encoded by CC1_05170.
- 2 H(+) + CO(2) + 2 reduced ferredoxin + succinyl-CoA(5-) ⇌ CoA + 2 oxidized ferredoxin + 2-oxoglutarate in the intracellular. 2-oxoglutarate:ferredoxin oxidoreductase (decarboxylating) (EC 1.2.7.3), encoded by CC1_07190.
- CO(2) + reduced ferredoxin ⇌ oxidized ferredoxin + H2O + carbon monoxide(1+) in the intracellular. carbon-monoxide,water:ferredoxin oxidoreductase (EC 1.2.7.4), encoded by CC1_16880 or CC1_24570.
- H(+) + CO(2) + reduced ferredoxin + acetyl-CoA(4-) ⇌ CoA + oxidized ferredoxin + pyruvate in the intracellular. pyruvate:ferredoxin 2-oxidoreductase (CoA-acetylating) (EC 1.2.7.-, 1.2.7.1), encoded by CC1_00590 or CC1_34350.
- pyruvate + ATP + phosphate ⇌ H(+) + diphosphate(3-) + AMP + phosphoenolpyruvate in the intracellular. ATP:pyruvate,phosphate phosphotransferase (EC 2.7.9.1), encoded by CC1_20260.
- H2O + pyruvate + ATP ⇌ 2 H(+) + AMP + phosphoenolpyruvate + phosphate in the intracellular. ATP:pyruvate,water phosphotransferase (EC 2.7.9.2), encoded by CC1_19230.
- (R)-methylmalonyl-CoA(5-) ⇌ (S)-methylmalonyl-CoA(5-) in the intracellular. Methylmalonyl-CoA epimerase (EC 5.1.99.1), encoded by CC1_11620.
- acetyl phosphate(2-) + ADP ⇌ acetate + ATP in the intracellular. ATP:acetate phosphotransferase (EC 2.7.2.1, 2.7.2.15), encoded by CC1_10270.
- H(+) + succinate(2-) + FAD ⇌ H(+) + FADH2 + fumarate(2-) in the intracellular. Succinate:(acceptor) oxidoreductase (EC 1.3.5.1, 1.3.99.1), encoded by CC1_02710 or CC1_28590.
- H2O + fumarate(2-) ⇌ (S)-malate in the intracellular. (S)-malate hydro-lyase (fumarate-forming) (EC 4.2.1.2), encoded by CC1_04780 or CC1_04790.
- H(+) + NADH(2-) + acetoacetyl-CoA(4-) ⇌ (S)-3-hydroxybutanoyl-CoA(4-) + NAD(+) in the intracellular. (S)-3-Hydroxybutanoyl-CoA:NAD+ oxidoreductase (EC 1.1.1.157, 1.1.1.211, 1.1.1.35), encoded by CC1_10500 or CC1_14650 or CC1_30780 or CC1_30800 or CC1_33280.
- H2O + crotonoyl-CoA(4-) ⇌ (S)-3-hydroxybutanoyl-CoA(4-) in the intracellular. (S)-3-Hydroxybutanoyl-CoA hydro-lyase (EC 4.2.1.-, 4.2.1.116, 4.2.1.17, 4.2.1.55), encoded by CC1_00760 or CC1_14660 or CC1_27120.

Genes: CC1_07190, CC1_04780, CC1_04790, CC1_11240, CC1_15940, CC1_18420, CC1_11620, CC1_33100, CC1_10270, CC1_11250, CC1_20260, CC1_24270, CC1_24290, CC1_02710, CC1_28590, CC1_19980, CC1_19990, CC1_15770, CC1_29320, CC1_16880, CC1_24570, CC1_10500, CC1_14650, CC1_30780, CC1_30800, CC1_33280, CC1_00590, CC1_34350, CC1_10410, CC1_05170, CC1_18390, CC1_18410, CC1_19230, CC1_00760, CC1_14660, CC1_27120